158879.11 (emmamglass/PATHGENN): Glycine, serine and threonine metabolism
Organism: Staphylococcus aureus subsp. aureus N315
28 reactions and 33 genes.
The model file names no subsystems; reactions are grouped by the subsystem or pathway that their identifiers have in BiGG, VMH, KEGG or MetaCyc, so a group may be only a fragment of its pathway.
Identifiers like zdf:AN401_02935 are KEGG genes, often of other species, which seem to stand in for this genome's matching genes.

1. Glycine Transaminase, EC 2.6.1.4, 2.6.1.44
   L-Glutamate + Glyoxalate <=> 2-Oxoglutarate + Glycine  (cytosol)
   Genes: zdf:AN401_02935

2. Serine--Glyoxylate Aminotransferase, EC 2.6.1.45
   L-Serine + Glyoxalate <=> Hydroxypyruvate + Glycine  (cytosol)
   Genes: zdf:AN401_02935

3. 5,10-Methylenetetrahydrofolate:glycine hydroxymethyltransferase, EC 2.1.2.1
   Tetrahydrofolate + L-Serine <=> 5-10-Methylenetetrahydrofolate + H2O + Glycine  (cytosol)
   Genes: sau:SA1915

4. Glycine-Cleavage Complex (Lipoylprotein), Mitochondrial, EC 1.4.4.2
   Glycine + H+ + Lipoylprotein <=> S-Aminomethyldihydrolipoylprotein + CO2  (cytosol)
   Genes: sau:SA1365 or sau:SA1366

5. S-Aminomethyldihydrolipoylprotein:(6S)-Tetrahydrofolate Aminomethyltransferase (Ammonia-Forming), EC 2.1.2.10
   Tetrahydrofolate + S-Aminomethyldihydrolipoylprotein <=> NH3 + 5-10-Methylenetetrahydrofolate + Dihydrolipolprotein  (cytosol)
   Genes: sau:SA1367

6. dihydrolipoylprotein:NAD+ oxidoreductase, EC 1.8.1.4
   Dihydrolipolprotein + NAD <=> Lipoylprotein + NADH + H+  (cytosol)
   Genes: sau:SA1349 or sau:SA0946

7. Acetyl-Coa:Glycine C-Acetyltransferase, EC 2.3.1.29
   Acetyl-CoA + Glycine <=> CoA + L-2-Amino-acetoacetate  (cytosol)
   Genes: sah:SaurJH1_0587

8. L-Threonine:NAD+ oxidoreductase, EC 1.1.1.103
   NAD + L-Threonine <=> L-2-Amino-acetoacetate + NADH + H+  (cytosol)
   Genes: spib:G8759_17270

9. Rxn0-5234.M.Chlamyexp.L-Allo-Threonine, EC 4.1.2.48, 4.1.2.49, 4.1.2.5
   L-Allothreonine <=> Glycine + Acetaldehyde  (cytosol)
   Genes: sau:SA1154

10. Threonine Aldolase, EC 4.1.2.5
   L-Threonine <=> Glycine + Acetaldehyde  (cytosol)
   Genes: sau:SA1154

11. Serine--Pyruvate Aminotransferase, EC 2.6.1.51
   Pyruvate + L-Serine <=> L-Alanine + Hydroxypyruvate  (cytosol)
   Genes: zdf:AN401_02935

12. D-Glycerate Dehydrogenase, EC 1.1.1.26, 1.1.1.29, 1.1.1.81
   NAD + Glycerate <=> NADH + H+ + Hydroxypyruvate  (cytosol)
   Genes: sav:SAV0930 or sav:SAV2305 or bpf:BpOF4_16080

13. D-Glycerate Dehydrogenase, EC 1.1.1.79, 1.1.1.81
   NADP + Glycerate <=> NADPH + H+ + Hydroxypyruvate  (cytosol)
   Genes: bpf:BpOF4_16080

14. ATP:L-homoserine O-phosphotransferase, EC 2.7.1.39
   L-Homoserine + ATP => O-Phospho-L-homoserine + ADP + H+  (cytosol)
   Genes: sau:SA1166

15. O-Phospho-L-homoserine phospho-lyase (adding water), EC 4.2.3.1, 4.2.99.2
   H2O + O-Phospho-L-homoserine => Phosphate + L-Threonine  (cytosol)
   Genes: cfm:BJL90_20215 or sau:SA1165

16. L-serine dehydratase, EC 4.3.1.19
   L-Threonine => 2-Oxobutyrate + NH3  (cytosol)
   Genes: sau:SA1271 or sau:SA1866 or pbf:CFX0092_A0351

17. L-Serine Ammonia-Lyase, EC 4.2.1.13, 4.3.1.17, 4.3.1.19
   L-Serine => NH3 + Pyruvate  (cytosol)
   Genes: sau:SA1271 or sau:SA1866 or sau:SA2319 or pbf:CFX0092_A0351 or sau:SA2318

18. Creatine amidinohydrolase, EC 3.5.3.3
   Creatine + H2O => Urea + Sarcosine  (cytosol)
   Genes: mamo:A6B35_32655

19. Betaine-Aldehyde Dehydrogenase, EC 1.2.1.8
   Betaine aldehyde + H2O + NAD <=> BET + NADH + 2 H+  (cytosol)
   Genes: sau:SA2406

20. P-Cumic Alcohol:Nadp+ Oxidoreductase, EC 1.2.1.8
   H2O + NADP + Betaine aldehyde <=> NADPH + 2 H+ + BET  (cytosol)
   Genes: sau:SA2406

21. R09800, EC 3.5.4.44
   Ectoine + H2O <=> (2S)-2-acetamido-4-aminobutanoate  (cytosol)
   Genes: bco:Bcell_3360

22. Phosphoglycerate Dehydrogenase, EC 1.1.1.95
   NAD + 3-Phosphoglycerate <=> 3-Phosphonooxypyruvate + NADH + H+  (cytosol)
   Genes: sau:SA1545

23. Aspartate Kinase, EC 2.7.2.4
   ATP + L-Aspartate <=> ADP + 4-Phospho-L-aspartate  (cytosol)
   Genes: sau:SA1163 or sau:SA1225

24. Aspartate-Semialdehyde Dehydrogenase, EC 1.2.1.11
   4-Phospho-L-aspartate + NADPH + H+ <=> L-Aspartate4-semialdehyde + NADP + Phosphate  (cytosol)
   Genes: sau:SA1226 or kci:CKCE_0405

25. Homoserine Dehydrogenase, EC 1.1.1.3
   NAD + L-Homoserine <=> NADH + H+ + L-Aspartate4-semialdehyde  (cytosol)
   Genes: sau:SA1164

26. Homoserine Dehydrogenase, EC 1.1.1.3
   NADP + L-Homoserine <=> NADPH + H+ + L-Aspartate4-semialdehyde  (cytosol)
   Genes: sau:SA1164

27. Tryptophan Synthase, EC 4.2.1.20
   L-Serine + Indoleglycerol phosphate <=> H2O + L-Tryptophan + Glyceraldehyde3-phosphate  (cytosol)
   Genes: sau:SA1205 or sau:SA1204

28. Cystathionine gamma-lyase, EC 4.4.1.1
   H2O + Cystathionine => NH3 + L-Cysteine + 2-Oxobutyrate  (cytosol)
   Genes: sau:SA0419